Chloroalkane and chloroalkene degradation in an organism or community that the file does not name
Subsystem of BPE_RA6 (Devlin-Moyer/macaw), a genome-scale metabolic model of an organism or community that the file does not name. It holds 8 reactions and 12 genes.

1. 1,2-Dichloroethane halidohydrolase, EC 3.8.1.5
   H2O + 1,2-Dichloroethane ⇌ Hydrochloric acid + 2-Chloroethanol  (system)
   Genes: BP3096

2. trans-1,3-Dichloropropene chlorohydrolase, EC 3.8.1.5
   H2O + trans-1,3-Dichloropropene ⇌ Hydrochloric acid + trans-3-Chloro-2-propene-1-ol  (system)
   Genes: BP3096

3. cis-1,3-Dichloropropene chlorohydrolase, EC 3.8.1.5
   H2O + cis-1,3-Dichloropropene ⇌ Hydrochloric acid + cis-3-Chloro-2-propene-1-ol  (system)
   Genes: BP3096

4. cis-3-chloro-2-propene-1-ol:NAD+ oxidoreductase, EC 1.1.1.1
   NAD+ + cis-3-Chloro-2-propene-1-ol ⇌ NADH + H+ + cis-3-Chloroallyl aldehyde  (system)
   Genes: BP3751 or BP2864 or BP0777 or BP3708 or BP2601 or BP0800 or BP2283 or BP2820

5. rxn06890, EC 1.2.1.3
   H2O + cis-3-Chloroallyl aldehyde ⇌ 2 H+ + cis-3-Chloroacrylic acid  (system)
   Genes: BP2157 or BP0465 or BP0919

6. trans-3-Chloro-2-propene-1-ol:NAD+ oxidoreductase, EC 1.1.1.1
   NAD+ + trans-3-Chloro-2-propene-1-ol ⇌ NADH + H+ + trans-3-Chloroallyl aldehyde  (system)
   Genes: BP3751 or BP2864 or BP0777 or BP3708 or BP2601 or BP0800 or BP2283 or BP2820

7. rxn03552, EC 1.2.1.3
   H2O + trans-3-Chloroallyl aldehyde ⇌ 2 H+ + trans-3-Chloroacrylic acid  (system)
   Genes: BP2157 or BP0465 or BP0919

8. Chloroacetaldehyde:NAD+ oxidoreductase, EC 1.2.1.3
   H2O + NAD+ + Chloroacetaldehyde ⇌ NADH + H+ + Chloroacetic acid  (system)
   Genes: BP2157 or BP0465 or BP0919